Phenylalanine metabolism in Ruminococcus albus 7 = DSM 20455
Subsystem of AGORA 1.03 Ruminococcus albus 7 = DSM 20455, a genome-scale metabolic model of Ruminococcus albus 7 = DSM 20455. It holds 12 reactions and 14 genes.

reaction | equation | compartment | EC | gene rule | PMID
DDPA: 3-deoxy-D-arabino-heptulosonate 7-phosphate synthetase | D-Erythrose 4-phosphate + H2O + Phosphoenolpyruvate → 2-Dehydro-3-deoxy-D-arabino-heptonate 7-phosphate + phosphate | cytosol | 2.5.1.54 | unknown gene and g.242552.CDS.254 and unknown gene | -
DHQS: 3-dehydroquinate synthase | 2-Dehydro-3-deoxy-D-arabino-heptonate 7-phosphate → 3-Dehydroquinate + phosphate | cytosol | 4.2.3.4 | g.242552.CDS.3429 | -
DHQTi: 3-dehydroquinate dehydratase, irreversible | 3-Dehydroquinate → 3-Dehydroshikimate + H2O | cytosol | 4.2.1.10 | g.242552.CDS.2758 | -
SHK3Dr: shikimate dehydrogenase | 3-Dehydroshikimate + H+ + NADPH ⇌ NADP+ + Shikimate | cytosol | 1.1.1.25, 1.1.1.282 | g.242552.CDS.2405 | -
SHKK: shikimate kinase | ATP + Shikimate → ADP + H+ + Shikimate 5-phosphate | cytosol | 2.7.1.71 | 697329.5.peg.1346 | -
PSCVT: 3-phosphoshikimate 1-carboxyvinyltransferase | Phosphoenolpyruvate + Shikimate 5-phosphate ⇌ 5-O-(1-Carboxyvinyl)-3-phosphoshikimate + phosphate | cytosol | 2.5.1.19 | 697329.5.peg.3149 | -
CHORS: chorismate synthase | 5-O-(1-Carboxyvinyl)-3-phosphoshikimate → chorismate + phosphate | cytosol | 4.2.3.5 | 697329.5.peg.3155 | -
CHORM: chorismate mutase | chorismate → Prephenate | cytosol | 5.4.99.5 | 697329.5.peg.78 | -
LARGNAT: L-arogenate:2-oxoglutarate aminotransferase | L-Arogenate + Oxaloacetate ⇌ L-aspartate(1-) + Prephenate | cytosol | - | 697329.5.peg.1156 or 697329.5.peg.2008 or 697329.5.peg.2349 or 697329.5.peg.2723 | -
PPNDH: prephenate dehydratase | H+ + Prephenate → CO2 + H2O + keto-phenylpyruvate | cytosol | 4.2.1.51, 4.2.1.91 | 697329.5.peg.78 | -
PHETA1: Phenylalanine Transaminase | 2-Oxoglutarate + L-phenylalanine ⇌ L-glutamate(1-) + keto-phenylpyruvate | cytosol | 2.6.1.1, 2.6.1.5, 2.6.1.57 | 697329.10.peg.946 | -
HOPNTAL: 4-hydroxy-2-oxopentanoate aldolase | 4-Hydroxy-2-oxopentanoate → acetaldehyde + pyruvate | cytosol | 4.1.2, 4.1.2.n4, 4.1.3.39 | g.242552.CDS.3786 or g.242552.CDS.3786 | -